Cofactor and Prosthetic Group Biosynthesis in Shewanella oneidensis
Subsystem of MR1 (Unsaif/metabolic_modelling_advancements), a genome-scale metabolic model of Shewanella oneidensis. It holds 158 reactions and 145 genes.
The model file names no subsystems; reactions are grouped by the subsystem or pathway that their identifiers have in BiGG, VMH, KEGG or MetaCyc, so a group may be only a fragment of its pathway.

1. 4-amino-4-deoxychorismate synthase, EC 2.6.1.85
   Chorismate + L-Glutamine -> 4-amino-4-deoxychorismate + L-Glutamate  (cytosol)
   Genes: NP_716246.1 and NP_717818.1

2. 4-aminobenzoate synthase, EC 4.1.3.38
   4-amino-4-deoxychorismate -> 4-Aminobenzoate + H+ + Pyruvate  (cytosol)
   Genes: NP_718199.1 or NP_718200.1

3. Dihydropteroate synthase, EC 2.5.1.15
   4-Aminobenzoate + 6-hydroxymethyl-dihydropterin pyrophosphate -> Dihydropteroate + Diphosphate  (cytosol)
   Genes: NP_716823.1

4. Dihydrofolate synthase, EC 6.3.2.17
   ATP + Dihydropteroate + L-Glutamate -> ADP + 7,8-Dihydrofolate + H+ + Phosphate  (cytosol)
   Genes: NP_718632.1

5. Dihydrofolate reductase, EC 1.5.1.3
   7,8-Dihydrofolate + H+ + NADPH <-> NADP+ + 5,6,7,8-Tetrahydrofolate  (cytosol)
   Genes: NP_716403.1 or NP_719188.1

6. 1-deoxy-D-xylulose 5-phosphate synthase, EC 2.2.1.7
   Glyceraldehyde 3-phosphate + H+ + Pyruvate -> CO2 + 1-deoxy-D-xylulose 5-phosphate  (cytosol)
   Genes: NP_717142.1

7. 1-deoxy-D-xylulose reductoisomerase, EC 1.1.1.267
   1-deoxy-D-xylulose 5-phosphate + H+ + NADPH -> 2-C-methyl-D-erythritol 4-phosphate + NADP+  (cytosol)
   Genes: NP_717246.1

8. 2-C-methyl-D-erythritol 4-phosphate cytidylyltransferase, EC 2.7.7.60
   2-C-methyl-D-erythritol 4-phosphate + CTP + H+ -> 4-(cytidine 5'-diphospho)-2-C-methyl-D-erythritol + Diphosphate  (cytosol)
   Genes: NP_718991.1

9. 4-(cytidine 5'-diphospho)-2-C-methyl-D-erythritol kinase, EC 2.7.1.148
   4-(cytidine 5'-diphospho)-2-C-methyl-D-erythritol + ATP -> 2-phospho-4-(cytidine 5'-diphospho)-2-C-methyl-D-erythritol + ADP + H+  (cytosol)
   Genes: NP_719369.1

10. 2-C-methyl-D-erythritol 2,4-cyclodiphosphate synthase, EC 4.6.1.12
   2-phospho-4-(cytidine 5'-diphospho)-2-C-methyl-D-erythritol -> 2-C-methyl-D-erythritol 2,4-cyclodiphosphate + CMP  (cytosol)
   Genes: NP_718990.1

11. 2C-methyl-D-erythritol 2,4 cyclodiphosphate dehydratase
   2-C-methyl-D-erythritol 2,4-cyclodiphosphate + NADH -> 1-hydroxy-2-methyl-2-(E)-butenyl 4-diphosphate + H2O + NAD+  (cytosol)
   Genes: NP_718866.1

12. 1-hydroxy-2-methyl-2-(E)-butenyl 4-diphosphate reductase (dmpp), EC 1.17.1.2
   H+ + 1-hydroxy-2-methyl-2-(E)-butenyl 4-diphosphate + NADH -> Dimethylallyl diphosphate + H2O + NAD+  (cytosol)
   Genes: NP_717992.1 or NP_719076.1

13. Dimethylallyltranstransferase, EC 2.5.1.1
   Dimethylallyl diphosphate + Isopentenyl diphosphate -> Geranyl diphosphate + Diphosphate  (cytosol)
   Genes: NP_717143.1

14. Geranyltranstransferase, EC 2.5.1.10
   Geranyl diphosphate + Isopentenyl diphosphate -> Farnesyl diphosphate + Diphosphate  (cytosol)
   Genes: NP_717143.1

15. Heme O synthase, EC 2.5.1.-
   Farnesyl diphosphate + H2O + Protoheme -> Heme O + Diphosphate  (cytosol)
   Genes: NP_720130.1

16. Octaprenyl pyrophosphate synthase, EC 2.5.1.90
   Farnesyl diphosphate + 5 Isopentenyl diphosphate -> All-trans-Octaprenyl diphosphate + 5 Diphosphate  (cytosol)
   Genes: NP_719195.2

17. 1,4-dihydroxy-2-naphthoate octaprenyltransferase
   1,4-Dihydroxy-2-naphthoate + All-trans-Octaprenyl diphosphate -> 2-Demethylmenaquinone 8 + CO2 + H+ + Diphosphate  (cytosol)
   Genes: NP_717517.1

18. S-adenosylmethione:2-demethylmenaquinone methyltransferase
   2-Demethylmenaquinone 8 + S-Adenosyl-L-methionine -> S-Adenosyl-L-homocysteine + H+ + Menaquinone 8  (cytosol)
   Genes: NP_719725.1 or NP_719727.1

19. L-aspartate oxidase
   L-Aspartate + Menaquinone 8 -> H+ + Iminoaspartate + Menaquinol 8  (cytosol)
   Genes: NP_716961.1

20. Quinolinate synthase, EC 2.5.1.72
   Dihydroxyacetone phosphate + Iminoaspartate -> 2 H2O + Phosphate + Quinolinate  (cytosol)
   Genes: NP_717932.1

21. Nicotinate-nucleotide diphosphorylase (carboxylating), EC 2.4.2.19
   2 H+ + 5-Phospho-alpha-D-ribose 1-diphosphate + Quinolinate -> CO2 + Nicotinate D-ribonucleotide + Diphosphate  (cytosol)
   Genes: YP_007001321.1

22. 1,4-dihydroxy-2-naphthoate octaprenyltransferase, EC 2.5.1.74
   1,4-Dihydroxy-2-naphthoate + H+ + All-trans-Octaprenyl diphosphate -> 2-Demethylmenaquinol 8 + CO2 + Diphosphate  (cytosol)
   Genes: NP_717517.1

23. S-adenosylmethione:2-demthylmenaquinole methyltransferase (menaquinone 8), EC 2.1.1.163
   2-Demethylmenaquinol 8 + S-Adenosyl-L-methionine -> S-Adenosyl-L-homocysteine + H+ + Menaquinol 8  (cytosol)
   Genes: NP_718025.1 or NP_719727.1

24. Hydroxybenzoate octaprenyltransferase, EC 2.5.1.39
   4-Hydroxybenzoate + All-trans-Octaprenyl diphosphate -> 3-Octaprenyl-4-hydroxybenzoate + Diphosphate  (cytosol)
   Genes: NP_716105.1

25. Octaprenyl-hydroxybenzoate decarboxylase, EC 4.1.1.98
   3-Octaprenyl-4-hydroxybenzoate + H+ -> 2-Octaprenylphenol + CO2  (cytosol)
   Genes: NP_716142.1

26. 2-Octaprenylphenol hydroxylase
   2-Octaprenylphenol + 0.5 O2 -> 2-Octaprenyl-6-hydroxyphenol  (cytosol)
   Genes: NP_719729.1

27. Undecaprenyl diphosphate synthase, EC 2.5.1, 2.5.1.31, 2.5.1.
   Farnesyl diphosphate + 8 Isopentenyl diphosphate -> 8 Diphosphate + Undecaprenyl diphosphate  (cytosol)
   Genes: NP_717244.1

28. 1-hydroxy-2-methyl-2-(E)-butenyl 4-diphosphate reductase (ipdp), EC 1.17.1.2
   H+ + 1-hydroxy-2-methyl-2-(E)-butenyl 4-diphosphate + NADH -> H2O + Isopentenyl diphosphate + NAD+  (cytosol)
   Genes: NP_717992.1 or NP_719076.1

29. 2C-methyl-D-erythritol 2,4 cyclodiphosphate dehydratase
   2-C-methyl-D-erythritol 2,4-cyclodiphosphate + 2 Flavodoxin reduced + H+ -> 2 Flavodoxin semi oxidized + 1-hydroxy-2-methyl-2-(E)-butenyl 4-diphosphate + H2O  (cytosol)
   Genes: NP_717920.1 and NP_718866.1

30. Pyridoxine 5'-phosphate synthase
   1-deoxy-D-xylulose 5-phosphate + NAD+ + O-Phospho-4-hydroxy-L-threonine -> CO2 + H+ + 2 H2O + NADH + Pyridoxine 5'-phosphate + Phosphate  (cytosol)
   Genes: NP_716971.1 and NP_719180.1

31. Pyridoxine 5'-phosphate oxidase, EC 1.4.3.5
   O2 + Pyridoxine 5'-phosphate -> Hydrogen peroxide + Pyridoxal 5'-phosphate  (cytosol)
   Genes: NP_718467.1

32. D-alanine transaminase
   D-Alanine + Pyridoxal 5'-phosphate -> Pyridoxamine 5'-phosphate + Pyruvate  (cytosol)
   Genes: NP_718892.1 or NP_719020.1 or (NP_718892.1 and NP_719020.1)

33. Hypothetical enyme, EC 3.1.3.74
   H2O + Pyridoxamine 5'-phosphate -> Phosphate + Pyridoxamine  (cytosol)
   Genes: NP_718344.1

34. Pyridoxamine kinase, EC 2.7.1.35
   ATP + Pyridoxamine -> ADP + H+ + Pyridoxamine 5'-phosphate  (cytosol)

35. Pyridoxamine 5'-phosphate oxidase, EC 1.4.3.5
   H2O + O2 + Pyridoxamine 5'-phosphate -> Hydrogen peroxide + Ammonium + Pyridoxal 5'-phosphate  (cytosol)
   Genes: NP_718467.1

36. Alanine transaminase
   L-Alanine + Pyridoxal 5'-phosphate -> Pyridoxamine 5'-phosphate + Pyruvate  (cytosol)
   Genes: NP_718892.1 or NP_719020.1 or (NP_718892.1 and NP_719020.1)

37. Pyridoxine 5-phosphate phosphatase, EC 3.1.3.74
   H2O + Pyridoxine 5'-phosphate -> Phosphate + Pyridoxine  (cytosol)
   Genes: NP_718344.1

38. Thiazole phosphate synthesis
   ATP + L-Cysteine + 1-deoxy-D-xylulose 5-phosphate + L-Tyrosine -> 4-Methyl-5-(2-phosphoethyl)-thiazole + L-Alanine + AMP + CO2 + H+ + H2O + Diphosphate + 4-Hydroxy-benzyl alcohol  (cytosol)
   Genes: NP_719013.1 or NP_719454.1 or (NP_717147.1 and NP_717860.1 and NP_718030.1 and NP_718031.1 and NP_718032.1 and NP_718033.1)

39. Thiamine-phosphate diphosphorylase, EC 2.5.1.3
   2-Methyl-4-amino-5-hydroxymethylpyrimidine diphosphate + 4-Methyl-5-(2-phosphoethyl)-thiazole + H+ -> Diphosphate + Thiamin monophosphate  (cytosol)
   Genes: NP_718034.2

40. Thiamine-phosphate kinase, EC 2.7.4.16
   ATP + Thiamin monophosphate -> ADP + Thiamine diphosphate  (cytosol)
   Genes: NP_717147.1 or NP_719013.1

41. 2-oxoglutarate decarboxylase, EC 4.1.1.71
   2-Oxoglutarate + H+ + Thiamine diphosphate -> CO2 + Succinate semialdehyde-thiamin diphosphate anion  (cytosol)
   Genes: NP_720089.1

42. 2-succinyl-6-hydroxy-2,4-cyclohexadiene 1-carboxylate synthase
   Isochorismate + Succinate semialdehyde-thiamin diphosphate anion -> 2-Succinyl-6-hydroxy-2,4-cyclohexadiene-1-carboxylate + Pyruvate + Thiamine diphosphate  (cytosol)
   Genes: NP_720089.1

43. O-succinylbenzoate-CoA synthase, EC 4.2.1.113
   2-Succinyl-6-hydroxy-2,4-cyclohexadiene-1-carboxylate -> H2O + O-Succinylbenzoate  (cytosol)
   Genes: NP_720091.1

44. O-succinylbenzoate-CoA ligase, EC 6.2.1.26
   ATP + CoA + O-Succinylbenzoate -> AMP + Diphosphate + O-Succinylbenzoyl-CoA  (cytosol)
   Genes: NP_720092.2

45. Naphthoate synthase, EC 4.1.3.36
   O-Succinylbenzoyl-CoA -> CoA + 1,4-Dihydroxy-2-naphthoate  (cytosol)
   Genes: NP_717986.1 or NP_720255.1

46. Thiamin pyrophosphatase, EC 3.6.1.15
   H2O + Thiamine diphosphate -> H+ + Phosphate + Thiamin monophosphate  (cytosol)
   Genes: NP_718215.1

47. Thiazole phosphate synthesis
   ATP + Dehydroglycine + 1-deoxy-D-xylulose 5-phosphate + H+ + IscS with bound sulfur + NADPH -> 4-Methyl-5-(2-phosphoethyl)-thiazole + AMP + CO2 + 2 H2O + IscS sulfur acceptor protein + NADP+ + Diphosphate  (cytosol)
   Genes: NP_717147.1 and NP_717860.1 and NP_718030.1 and NP_718032.1 and NP_718033.1

48. ISC Cysteine desulfuration
   L-Cysteine + IscS sulfur acceptor protein -> L-Alanine + IscS with bound sulfur  (cytosol)
   Genes: NP_717860.1

49. ISC [2Fe-2S] regeneration
   [2Fe-1S] desulfurated iron-sulfur cluster + IscS with bound sulfur + IscU scaffold protein -> 4 H+ + IscS sulfur acceptor protein + IscU with bound [2Fe-2S] cluster  (cytosol)
   Genes: NP_717860.1 and NP_717861.1

50. ISC [2Fe-2S] Synthesis II
   FADH2 + 2 Fe2+ + 2 IscS with bound sulfur + IscU with bound [2Fe-2S] cluster -> FAD + 6 H+ + 2 IscS sulfur acceptor protein + IscU with two bound [2Fe-2S] clusters  (cytosol)
   Genes: NP_717860.1 and NP_717861.1 and NP_719836.2

51. ISC [4Fe-4S] Reduction
   FADH2 + 2 H+ + IscU with two bound [2Fe-2S] clusters -> FAD + IscU with bound [4Fe-4S] cluster  (cytosol)
   Genes: NP_717861.1

52. ISC [4Fe-4S] Transfer
   4 H+ + IscU with bound [4Fe-4S] cluster -> [4Fe-4S] iron-sulfur cluster + IscU scaffold protein  (cytosol)
   Genes: NP_717861.1 and NP_717862.1

53. Iron-sulfur cluster damage (peroxide, spontaneous)
   2 [4Fe-4S] iron-sulfur cluster + 2 H+ + Hydrogen peroxide -> 2 [3Fe-4S] damaged iron-sulfur cluster + 2 Fe3+ + 2 H2O  (cytosol)
   Genes: none (spontaneous)

54. Iron-sulfur cluster repair
   [3Fe-4S] damaged iron-sulfur cluster + Fe2+ -> [4Fe-4S] iron-sulfur cluster  (cytosol)
   Genes: NP_719827.2

55. Iron-sulfur cluster damage (nitrous oxide, spontaneous)
   2 [4Fe-4S] iron-sulfur cluster + 2 H+ + 2 Nitric oxide -> 2 [3Fe-4S] damaged iron-sulfur cluster + 2 Fe3+ + H2O + Nitrous oxide  (cytosol)
   Genes: none (spontaneous)

56. Fe(III) reduction
   FADH2 + 2 Fe3+ -> FAD + 2 Fe2+ + 2 H+  (cytosol)
   Genes: NP_716140.1

57. Ferrochelatase, EC 4.99.1.1
   Fe2+ + Protoporphyrin -> 2 H+ + Protoheme  (cytosol)
   Genes: NP_717625.2

58. Sirohydrochlorin ferrochelatase, EC 4.99.1.4
   Fe2+ + Sirohydrochlorin -> 3 H+ + Siroheme  (cytosol)
   Genes: NP_719268.1

59. Lipoate synthase
   [4Fe-4S] iron-sulfur cluster + 2 S-Adenosyl-L-methionine + H+ + NAD+ + Octanoate (protein bound) -> [2Fe-2S] iron-sulfur cluster + 2 5'-Deoxyadenosine + 2 Fe2+ + Lipoate (protein bound) + 2 L-Methionine + NADH  (cytosol)
   Genes: NP_716786.1

60. Biotin synthase
   [2Fe-2S] iron-sulfur cluster + S-Adenosyl-L-methionine + Dethiobiotin -> [2Fe-1S] desulfurated iron-sulfur cluster + Biotin + 5'-Deoxyadenosine + H+ + L-Methionine  (cytosol)
   Genes: NP_718324.1

61. Biotin synthase, EC 2.8.1.6
   Dethiobiotin + 2 Sulfur <-> Biotin + Hydrogen sulfide  (cytosol)
   Genes: NP_719456.1

62. 5'-deoxyadenosine nuclosidase
   5'-Deoxyadenosine + H2O -> 5'-deoxyribose + Adenine  (cytosol)
   Genes: NP_716942.1 or NP_719245.1

63. ISC [2Fe-2S] Transfer
   4 H+ + IscU with bound [2Fe-2S] cluster -> [2Fe-2S] iron-sulfur cluster + IscU scaffold protein  (cytosol)
   Genes: NP_717861.1 and NP_717862.1

64. MoaD sulfuration (nadh, assumed)
   IscS with bound sulfur + MoaD Protein with bound AMP + NADH -> AMP + IscS sulfur acceptor protein + MoaD Protein with thiocarboxylate + NAD+  (cytosol)
   Genes: NP_717860.1 and NP_719971.1

65. Molybdopterin synthase
   Cyclic pyranopterin monophosphate + Cu2+ + 2 MoaD Protein with thiocarboxylate -> 5 H+ + 2 MoaD Protein with carboxylate + Molybdopterin  (cytosol)
   Genes: NP_719970.1 and NP_719971.1

66. Molybdopterin synthase sulfurylase
   ATP + H+ + MoaD Protein with carboxylate -> MoaD Protein with bound AMP + Diphosphate  (cytosol)
   Genes: NP_715779.1

67. Molybdopterin adenylyltransferase, EC 2.7.7.75
   ATP + H+ + Molybdopterin -> Adenylated molybdopterin + Diphosphate  (cytosol)
   Genes: NP_715707.1

68. Bis-molybdenum cofactor synthase
   Molybdenum cofactor + Adenylated molybdopterin -> AMP + Bis-molybdenum cofactor + Cu2+  (cytosol)
   Genes: NP_715780.1

69. Bis-molybdopterin guanine dinucleotide synthase (single GDP)
   Bis-molybdenum cofactor + GTP + H+ -> Bis-molybdopterin mono-guanine dinucleotide + Diphosphate  (cytosol)
   Genes: NP_720023.2 or NP_720238.1

70. Bis-molybdopterin guanine dinucleotide synthase
   Bis-molybdopterin mono-guanine dinucleotide + GTP + H+ -> Bis-molybdopterin guanine dinucleotide + Diphosphate  (cytosol)
   Genes: NP_720023.2 or NP_720238.1

71. Molybdenum cofactor synthase
   2 H+ + Molybdate + Adenylated molybdopterin -> AMP + Cu2+ + H2O + Molybdenum cofactor  (cytosol)
   Genes: NP_715780.1

72. Gamma-glutamylcysteine synthetase, EC 6.3.2.2
   ATP + L-Cysteine + L-Glutamate -> ADP + Gamma-L-Glutamyl-L-cysteine + H+ + Phosphate  (cytosol)
   Genes: NP_719106.2

73. Glutathione synthetase, EC 6.3.2.3
   ATP + Gamma-L-Glutamyl-L-cysteine + Glycine -> ADP + Reduced glutathione + H+ + Phosphate  (cytosol)
   Genes: NP_716462.1

74. Formaldehyde glutathione ligase (spontaneous), EC 4.4.1.22
   Formaldehyde + Reduced glutathione <-> Hydroxymethylglutathione  (cytosol)
   Genes: none (spontaneous)

75. Formaldehyde dehydrogenase, EC 1.1.1, 1.1.1.284
   Hydroxymethylglutathione + NAD+ <-> S-Formylglutathione + H+ + NADH  (cytosol)
   Genes: NP_717657.1

76. S-Formylglutathione hydralase, EC 3.1.2.12
   S-Formylglutathione + H2O -> Formate + Reduced glutathione + H+  (cytosol)
   Genes: NP_717658.1 or NP_720476.1

77. Glutathione oxidoreductase, EC 1.8.1.7
   Oxidized glutathione + H+ + NADPH <-> 2 Reduced glutathione + NADP+  (cytosol)
   Genes: NP_720218.1

78. Glutamyl-tRNA synthetase, EC 6.1.1.24
   ATP + L-Glutamate + TRNA (Glu) -> AMP + L-Glutamyl-tRNA(Glu) + Diphosphate  (cytosol)
   Genes: NP_716504.1 or YP_007001384.1

79. Glutamyl-tRNA reductase, EC 1.2.1.70
   L-Glutamyl-tRNA(Glu) + H+ + NADPH -> L-Glutamate 1-semialdehyde + NADP+ + TRNA (Glu)  (cytosol)
   Genes: NP_719367.1

80. Glutamate-1-semialdehyde aminotransferase, EC 5.4.3.8
   L-Glutamate 1-semialdehyde <-> 5-Amino-4-oxopentanoate  (cytosol)
   Genes: NP_716920.1

81. Porphobilinogen synthase, EC 4.2.1.24
   2 5-Amino-4-oxopentanoate -> H+ + 2 H2O + Porphobilinogen  (cytosol)
   Genes: NP_718173.1 or NP_719736.1

82. Hydroxymethylbilane synthase, EC 4.3.1.8
   H2O + 4 Porphobilinogen -> Hydroxymethylbilane + 4 Ammonium  (cytosol)
   Genes: NP_719838.1

83. Uroporphyrinogen-III synthase, EC 4.2.1.75
   Hydroxymethylbilane -> H2O + Uroporphyrinogen III  (cytosol)
   Genes: NP_719839.1

84. Uroporphyrinogen methyltransferase, EC 2.1.1.107
   2 S-Adenosyl-L-methionine + Uroporphyrinogen III -> 2 S-Adenosyl-L-homocysteine + Dihydrosirohydrochlorin + H+  (cytosol)
   Genes: NP_719268.1 or NP_719840.1

85. Sirohydrochlorin dehydrogenase (NAD), EC 1.3.1.76
   Dihydrosirohydrochlorin + NAD+ -> H+ + NADH + Sirohydrochlorin  (cytosol)
   Genes: NP_719268.1

86. Uroporphyrinogen decarboxylase (uroporphyrinogen III), EC 4.1.1.37
   4 H+ + Uroporphyrinogen III -> 4 CO2 + Coproporphyrinogen III  (cytosol)
   Genes: NP_716072.1

87. Coproporphyrinogen oxidase (O2 required), EC 1.3.3.3
   Coproporphyrinogen III + 2 H+ + O2 -> 2 CO2 + 2 H2O + Protoporphyrinogen IX  (cytosol)
   Genes: NP_715680.1 or NP_720040.1

88. Protoporphyrinogen oxidase (aerobic), EC 1.3.3.4
   1.5 O2 + Protoporphyrinogen IX -> 3 H2O + Protoporphyrin  (cytosol)
   Genes: NP_715669.1 or NP_719365.1

89. Protoporphyrinogen oxidase (anaerobic), EC 1.3.3.4
   3 Fumarate + Protoporphyrinogen IX -> Protoporphyrin + 3 Succinate  (cytosol)
   Genes: NP_715669.1

90. Oxygen Independent coproporphyrinogen-III oxidase, EC 1.3.99.22
   2 S-Adenosyl-L-methionine + Coproporphyrinogen III -> 2 CO2 + 2 5'-Deoxyadenosine + 2 L-Methionine + Protoporphyrinogen IX  (cytosol)
   Genes: NP_718913.1 or NP_720246.1

91. O-Phospho-4-hydroxy-L-threonine:2-oxoglutarate aminotransferase, EC 2.6.1.52
   L-Glutamate + 2-Oxo-3-hydroxy-4-phosphobutanoate <-> 2-Oxoglutarate + O-Phospho-4-hydroxy-L-threonine  (cytosol)
   Genes: NP_718000.2

92. 2-succinyl-5-enolpyruvyl-6-hydroxy-3-cyclohexene-1-carboxylate synthase, EC 2.2.1.9
   2-Oxoglutarate + H+ + Isochorismate -> 2-succinyl-5-enolpyruvyl-6-hydroxy-3-cyclohexene-1-carboxylate + CO2  (cytosol)
   Genes: NP_720089.1

93. 2-succinyl-6-hydroxy-2,4-cyclohexadiene 1-carboxylate synthase, EC 4.2.99.20
   2-succinyl-5-enolpyruvyl-6-hydroxy-3-cyclohexene-1-carboxylate -> 2-Succinyl-6-hydroxy-2,4-cyclohexadiene-1-carboxylate + Pyruvate  (cytosol)
   Genes: NP_720090.1

94. 4-Hydroxy-L-threonine synthase, EC 4.2.3.1
   H2O + O-Phospho-4-hydroxy-L-threonine -> 4-Hydroxy-L-threonine + Phosphate  (cytosol)
   Genes: NP_718966.1

95. 4-Hydroxy-L-threonine kinase, EC 2.7.1
   4-Hydroxy-L-threonine + ATP -> ADP + H+ + O-Phospho-4-hydroxy-L-threonine  (cytosol)
   Genes: NP_718967.1

96. 4-amino-2-methyl-5-phosphomethylpyrimidine synthetase
   5-amino-1-(5-phospho-D-ribosyl)imidazole + H2O -> 4-Amino-2-methyl-5-phosphomethylpyrimidine + 2 Formate + 4 H+  (cytosol)
   Genes: NP_718035.1

97. Phosphomethylpyrimidine kinase, EC 2.7.4.7
   4-Amino-2-methyl-5-phosphomethylpyrimidine + ATP -> 2-Methyl-4-amino-5-hydroxymethylpyrimidine diphosphate + ADP  (cytosol)

98. 2-Methyl-4-amino-5-hydroxymethylpyrimidine diphosphatase
   2-Methyl-4-amino-5-hydroxymethylpyrimidine diphosphate + H2O -> 4-Amino-2-methyl-5-phosphomethylpyrimidine + H+ + Phosphate  (cytosol)
   Genes: NP_718215.1

99. 4-amino-2-methyl-5-phosphomethylpyrimidine synthetase
   5-amino-1-(5-phospho-D-ribosyl)imidazole + H2O + NAD+ -> 4-Amino-2-methyl-5-phosphomethylpyrimidine + 2 Formate + 3 H+ + NADH  (cytosol)
   Genes: NP_718035.1

100. Aspartate 1-decarboxylase, EC 4.1.1.15
   L-Aspartate + H+ -> Beta-Alanine + CO2  (cytosol)
   Genes: NP_717379.2

101. Pantothenate synthase, EC 6.3.2.1
   Beta-Alanine + ATP + (R)-Pantoate -> AMP + H+ + (R)-Pantothenate + Diphosphate  (cytosol)
   Genes: NP_716500.1

102. Pantothenate kinase, EC 2.7.1.33
   ATP + (R)-Pantothenate -> D-4'-Phosphopantothenate + ADP + H+  (cytosol)
   Genes: NP_715855.1

103. Phosphopantothenate-cysteine ligase, EC 6.3.2.5
   D-4'-Phosphopantothenate + CTP + L-Cysteine -> N-((R)-4-Phosphopantothenoyl)-L-cysteine + CMP + H+ + Diphosphate  (cytosol)
   Genes: NP_719776.2

104. Phosphopantothenoylcysteine decarboxylase, EC 4.1.1.36
   N-((R)-4-Phosphopantothenoyl)-L-cysteine + H+ -> CO2 + Pantetheine 4'-phosphate  (cytosol)
   Genes: NP_719776.2

105. Pantetheine-phosphate adenylyltransferase, EC 2.7.7.3
   ATP + H+ + Pantetheine 4'-phosphate -> Dephospho-CoA + Diphosphate  (cytosol)
   Genes: NP_720200.1

106. Dephospho-CoA kinase, EC 2.7.1.24
   ATP + Dephospho-CoA -> ADP + CoA + H+  (cytosol)
   Genes: NP_716051.1

107. L-aspartate oxidase
   L-Aspartate + Ubiquinone-8 -> H+ + Iminoaspartate + Ubiquinol-8  (cytosol)
   Genes: NP_716961.1

108. L-aspartate oxidase, EC 1.5.99
   L-Aspartate + Fumarate -> H+ + Iminoaspartate + Succinate  (cytosol)
   Genes: NP_716961.1

109. L-aspartate oxidase, EC 1.4.3.16
   L-Aspartate + O2 -> H+ + Hydrogen peroxide + Iminoaspartate  (cytosol)
   Genes: NP_716961.1

110. Biotin synthase (ala-L producing)
   L-Cysteine + Dethiobiotin -> L-Alanine + Biotin + 2 H+  (cytosol)
   Genes: NP_718324.1

111. Biotin synthase, EC 2.8.1.6
   S-Adenosyl-L-methionine + Dethiobiotin + Sulfur -> Biotin + 5'-Deoxyadenosine + H+ + L-Methionine  (cytosol)
   Genes: NP_718324.1

112. Cobinamide adenyltransferase, EC 2.5.1.17
   ATP + Cobinamide + H+ <-> Adenosyl cobinamide + Inorganic triphosphate  (cytosol)
   Genes: NP_716667.1

113. Cob(I)alamin adenosyltransferase, EC 2.5.1.17
   ATP + Cob(I)alamin + H+ <-> Adenosylcobalamin + Inorganic triphosphate  (cytosol)
   Genes: NP_716667.1

114. Cobinamide adenyltransferase
   ATP + Cobinamide + H2O -> Adenosyl cobinamide + Phosphate + Diphosphate  (cytosol)
   Genes: NP_716667.1

115. Cob(I)alamin adenosyltransferase, EC 2.5.1.17
   ATP + Cob(I)alamin + H2O -> Adenosylcobalamin + Phosphate + Diphosphate  (cytosol)
   Genes: NP_716667.1

116. Chorismate pyruvate lyase, EC 4.1.3.40
   Chorismate -> 4-Hydroxybenzoate + Pyruvate  (cytosol)
   Genes: NP_715773.1

117. Cyclic pyranopterin monophosphate synthase, EC 4.1.99.18
   GTP + H2O -> Cyclic pyranopterin monophosphate + Diphosphate  (cytosol)
   Genes: NP_719972.1 and NP_719973.2

118. 3,4-Dihydroxy-2-butanone-4-phosphate synthase, EC 4.1.99.12
   D-Ribulose 5-phosphate -> 3,4-dihydroxy-2-butanone 4-phosphate + Formate + H+  (cytosol)
   Genes: NP_715784.1 or NP_719016.1

119. Riboflavin synthase, EC 2.5.1.78
   4-(1-D-Ribitylamino)-5-aminouracil + 3,4-dihydroxy-2-butanone 4-phosphate -> 6,7-Dimethyl-8-(1-D-ribityl)lumazine + 2 H2O + Phosphate  (cytosol)
   Genes: NP_717892.1 or NP_719015.1

120. Riboflavin synthase, EC 2.5.1.9
   2 6,7-Dimethyl-8-(1-D-ribityl)lumazine -> 4-(1-D-Ribitylamino)-5-aminouracil + Riboflavin  (cytosol)
   Genes: NP_719015.1 or NP_719017.1

121. Flavin reductase, EC 1.5.1.41
   H+ + NADPH + Riboflavin -> NADP+ + Reduced riboflavin  (cytosol)
   Genes: NP_716140.1 or (NP_719276.1 and NP_719277.1)

122. Flavin reductase (NAD), EC 1.5.1.41
   H+ + NADH + Riboflavin -> NAD+ + Reduced riboflavin  (cytosol)
   Genes: NP_716140.1

123. Riboflavin kinase, EC 2.7.1.26
   ATP + Riboflavin -> ADP + FMN + H+  (cytosol)
   Genes: NP_716068.1 or NP_719080.1

124. FMN adenylyltransferase, EC 2.7.7.2
   ATP + FMN + H+ -> FAD + Diphosphate  (cytosol)
   Genes: NP_719080.1

125. FMN reductase, EC 1.5.1.42
   FMN + H+ + NADH -> Reduced FMN + NAD+  (cytosol)
   Genes: NP_716140.1 or NP_718946.1

126. FMN reductase, EC 1.5.1.39
   FMN + H+ + NADPH -> Reduced FMN + NADP+  (cytosol)
   Genes: NP_716140.1 or (NP_719276.1 and NP_719277.1)

127. Erythrose 4-phosphate dehydrogenase, EC 1.2.1.72
   D-Erythrose 4-phosphate + H2O + NAD+ <-> 4-Phospho-D-erythronate + 2 H+ + NADH  (cytosol)
   Genes: NP_716174.1 or NP_716560.1

128. Erythronate 4-phosphate (4per) dehydrogenase, EC 1.1.1.290
   4-Phospho-D-erythronate + NAD+ <-> H+ + NADH + 2-Oxo-3-hydroxy-4-phosphobutanoate  (cytosol)
   Genes: NP_718635.1

129. FAD reductase, EC 1.5.1.45
   FAD + H+ + NADH -> FADH2 + NAD+  (cytosol)
   Genes: NP_716140.1

130. FAD reductase, EC 1.5.1.45
   FAD + H+ + NADPH -> FADH2 + NADP+  (cytosol)
   Genes: NP_719276.1 and NP_719277.1

131. GDP diphosphokinase, EC 2.7.6.5
   ATP + GDP -> AMP + H+ + Guanosine 3',5'-bis(diphosphate)  (cytosol)
   Genes: NP_715999.1 or NP_719004.1

132. Guanosine-3',5'-bis(diphosphate) 3'-diphosphatase, EC 3.1.7.2
   H2O + Guanosine 3',5'-bis(diphosphate) -> GDP + Diphosphate  (cytosol)
   Genes: NP_715999.1

133. Glutathione hydralase (periplasmic), EC 3.4.19, 3.4.19.13
   Reduced glutathione + H2O -> Cys-Gly + L-Glutamate  (periplasm)
   Genes: NP_717559.1

134. GTP cyclohydrolase I, EC 3.5.4.16
   GTP + H2O -> 2-Amino-4-hydroxy-6-(erythro-1,2,3-trihydroxypropyl)dihydropteridine triphosphate + Formate + H+  (cytosol)
   Genes: NP_719781.1

135. Dihydroneopterin triphosphate pyrophosphatase, EC 3.6.1.67
   2-Amino-4-hydroxy-6-(erythro-1,2,3-trihydroxypropyl)dihydropteridine triphosphate + H2O -> Dihydroneopterin monophosphate + H+ + Diphosphate  (cytosol)
   Genes: NP_716048.1 or NP_716951.1 or NP_717949.1 or NP_719768.1

136. Dihydroneopterin monophosphate dephosphorylase, EC 3.6.1.-
   Dihydroneopterin monophosphate + H2O -> Dihydroneopterin + Phosphate  (cytosol)
   Genes: NP_716951.1 or NP_717949.1 or NP_719768.1

137. Dihydroneopterin aldolase reversible, EC 4.1.2.25
   Dihydroneopterin <-> 6-hydroxymethyl dihydropterin + Glycolaldehyde  (cytosol)

138. 6-hydroxymethyl-dihydropterin pyrophosphokinase, EC 2.7.6.3
   6-hydroxymethyl dihydropterin + ATP -> 6-hydroxymethyl-dihydropterin pyrophosphate + AMP + H+  (cytosol)
   Genes: NP_716502.1 or NP_716914.1

139. GTP cyclohydrolase II (25drapp), EC 3.5.4.25
   GTP + 3 H2O -> 2,5-Diamino-6-(ribosylamino)-4-(3H)-pyrimidinone 5'-phosphate + Formate + 2 H+ + Diphosphate  (cytosol)
   Genes: NP_718403.1

140. Diaminohydroxyphosphoribosylaminopryrimidine deaminase (25drapp), EC 3.5.4.26
   2,5-Diamino-6-(ribosylamino)-4-(3H)-pyrimidinone 5'-phosphate + H+ + H2O -> 5-Amino-6-(5'-phosphoribosylamino)uracil + Ammonium  (cytosol)
   Genes: NP_719018.1

141. 5-amino-6-(5-phosphoribosylamino)uracil reductase, EC 1.1.1.193
   5-Amino-6-(5'-phosphoribosylamino)uracil + H+ + NADPH -> 5-Amino-6-(5'-phosphoribitylamino)uracil + NADP+  (cytosol)
   Genes: NP_719018.1

142. Pyrimidine phosphatase, EC 3.1.3.-
   5-Amino-6-(5'-phosphoribitylamino)uracil + H2O -> 4-(1-D-Ribitylamino)-5-aminouracil + Phosphate  (cytosol)

143. GTP diphosphokinase, EC 2.7.6.5
   ATP + GTP -> AMP + Guanosine 3'-diphosphate 5'-triphosphate + H+  (cytosol)
   Genes: NP_719004.1

144. Guanosine 3'-diphosphate 5'-triphosphate 3'-diphosphatase, EC 3.1.7.2
   Guanosine 3'-diphosphate 5'-triphosphate + H2O -> GTP + Diphosphate  (cytosol)
   Genes: NP_715999.1

145. Guanosine-5'-triphosphate,3'-diphosphate diphosphatase, EC 3.6.1.40
   Guanosine 3'-diphosphate 5'-triphosphate + H2O -> H+ + Phosphate + Guanosine 3',5'-bis(diphosphate)  (cytosol)
   Genes: NP_717785.1

146. Hydroxymethylpyrimidine kinase (ATP), EC 2.7.1.49
   4-Amino-5-hydroxymethyl-2-methylpyrimidine + ATP -> 4-Amino-2-methyl-5-phosphomethylpyrimidine + ADP + H+  (cytosol)
   Genes: NP_718471.1

147. Isochorismate synthase, EC 5.4.4.2
   Chorismate <-> Isochorismate  (cytosol)
   Genes: NP_720229.1

148. Lipoyl(octanoyl) transferase
   H+ + Octanoyl-ACP (n-C8:0ACP) -> Acyl carrier protein + Octanoate (protein bound)  (cytosol)
   Genes: NP_716787.2

149. 3-methyl-2-oxobutanoate hydroxymethyltransferase, EC 2.1.2.11
   3-Methyl-2-oxobutanoate + H2O + 5,10-Methylenetetrahydrofolate -> 2-Dehydropantoate + 5,6,7,8-Tetrahydrofolate  (cytosol)
   Genes: NP_716501.1

150. 2-dehydropantoate 2-reductase, EC 1.1.1.169
   2-Dehydropantoate + H+ + NADPH -> NADP+ + (R)-Pantoate  (cytosol)
   Genes: NP_719353.1 or NP_719873.1

151. NAD diphosphatase, EC 3.6.1.9
   H2O + NAD+ -> AMP + 2 H+ + NMN  (cytosol)
   Genes: NP_718468.1

152. Nicotinamide-nucleotide adenylyltransferase, EC 2.7.7.18
   ATP + H+ + NMN -> NAD+ + Diphosphate  (cytosol)
   Genes: NP_716796.1

153. NAD kinase, EC 2.7.1.23
   ATP + NAD+ -> ADP + H+ + NADP+  (cytosol)
   Genes: NP_717140.2

154. NAD nucleosidase, EC 3.5.1.-
   H2O + NAD+ -> ADPribose + H+ + Nicotinamide  (cytosol)

155. Nicotinamidase, EC 3.5.1.19
   H2O + Nicotinamide -> Nicotinate + Ammonium  (cytosol)
   Genes: NP_720106.1

156. NAD synthase (nh3), EC 6.3.1.5
   ATP + Deamino-NAD+ + Ammonium -> AMP + H+ + NAD+ + Diphosphate  (cytosol)
   Genes: NP_717627.1

157. Nmn hydrolysis, EC 3.1.3.5
   H2O + NMN -> Phosphate + N Ribosylnicotinamide C11H15N2O5  (extracellular space)
   Genes: NP_719276.1

158. Tyrosine lyase, EC 4.1.99.19
   S-Adenosyl-L-methionine + NADPH + L-Tyrosine -> P-Cresol + 5'-Deoxyadenosine + Dehydroglycine + H+ + L-Methionine + NADP+  (cytosol)
   Genes: NP_718031.1

Genes: NP_718215.1, NP_718967.1, NP_718966.1, NP_716942.1, NP_719245.1, NP_718199.1, NP_718200.1, NP_716246.1, NP_717818.1, NP_718892.1, NP_719020.1, NP_718025.1, NP_719727.1, NP_719725.1, NP_718035.1, NP_719018.1, NP_717379.2, NP_716961.1, NP_715780.1, NP_720023.2, NP_720238.1, NP_718324.1, NP_719456.1, NP_716667.1, NP_719369.1, NP_715773.1, NP_719972.1, NP_719973.2, NP_715680.1, NP_720040.1, NP_718913.1, NP_720246.1, NP_715784.1, NP_719016.1, NP_716403.1, NP_719188.1, NP_718632.1, NP_717517.1, NP_716823.1, NP_717143.1, NP_717992.1, NP_719076.1, NP_716951.1, NP_717949.1, NP_719768.1, NP_716048.1, NP_716051.1, NP_719353.1, NP_719873.1, NP_717246.1, NP_717142.1, NP_716174.1, NP_716560.1, NP_716140.1, NP_719276.1, NP_719277.1, NP_717657.1, NP_717625.2, NP_719827.2, NP_719080.1, NP_718946.1, NP_716920.1, NP_715999.1, NP_719004.1, NP_719106.2, NP_719367.1, NP_716504.1, YP_007001384.1, NP_720218.1, NP_717559.1, NP_716462.1, NP_719781.1, NP_718403.1, NP_717785.1, NP_716105.1, NP_720130.1, NP_719838.1, NP_718471.1, NP_716502.1, NP_716914.1, NP_718344.1, NP_717860.1, NP_717861.1, NP_719836.2, NP_717862.1, NP_720229.1, NP_716787.2, NP_716786.1, NP_718866.1, NP_717920.1, NP_718990.1, NP_718991.1, NP_719971.1, NP_716501.1, NP_715707.1, NP_719970.1, NP_715779.1, NP_718468.1, NP_717140.2, NP_717627.1, NP_716796.1, NP_720106.1, YP_007001321.1, NP_717986.1, NP_720255.1, NP_719195.2, NP_718000.2, NP_716142.1, NP_719729.1, NP_720089.1, NP_716500.1, NP_718467.1, NP_716971.1, NP_719180.1, NP_718635.1, NP_715855.1, NP_718173.1, NP_719736.1, NP_719776.2, NP_715669.1, NP_719365.1, NP_720200.1, NP_717932.1, NP_716068.1, NP_717892.1, NP_719015.1, NP_719017.1, NP_717658.1, NP_720476.1, NP_720090.1, NP_719268.1, NP_720092.2, NP_720091.1, NP_719013.1, NP_719454.1, NP_717147.1, NP_718030.1, NP_718031.1, NP_718032.1, NP_718033.1, NP_718034.2, NP_717244.1, NP_719840.1, NP_719839.1, NP_716072.1